Path2Models BMID000000141845: Limonene and pinene degradation
Organism: Chloracidobacterium thermophilum (strain B)
3 reactions and 3 genes.
The model assigns no subsystems; reactions are grouped by the KEGG pathway of their KEGG reaction, so a group may be only a fragment of its pathway. Arrows are two-way because the pipeline did not curate directions.

- H2O + perillyl aldehyde + NAD(+) <-> 2 H(+) + NADH(2-) + perillate in the intracellular. Aldehyde:NAD+ oxidoreductase (EC 1.2.1.3), encoded by Cabther_A1260.
- 3-Hydroxy-2,6-dimethyl-5-methylene-heptanoyl-CoA <-> trans-2-Methyl-5-isopropylhexa-2,5-dienoyl-CoA + H2O in the intracellular. trans-2-Methyl-5-isopropylhexa-2,5-dienoyl-CoA hydro-lyase (EC 4.2.1.17), encoded by Cabther_A1341 or Cabther_B0570.
- 3-Hydroxy-2,6-dimethyl-5-methylene-heptanoyl-CoA <-> cis-2-Methyl-5-isopropylhexa-2,5-dienoyl-CoA + H2O in the intracellular. cis-2-Methyl-5-isopropylhexa-2,5-dienoyl-CoA hydro-lyase (EC 4.2.1.17), encoded by Cabther_A1341 or Cabther_B0570.

Genes: Cabther_A1260, Cabther_A1341, Cabther_B0570